De Novo Triacylglycerol Biosynthesis TG(10:0/i-24:0/16:0) (SMP0032385, PW033284)

Organism: Homo sapiens
Category: Metabolite Pathway / Metabolic

Description
A triglyceride (TG, triacylglycerol, TAG, or triacylglyceride) is an ester derived from glycerol and three fatty acids. Triglycerides are the main constituents of body fat in humans and other animals, as well as vegetable fat. They are also present in the blood to enable the bidirectional transference of adipose fat and blood glucose from the liver, and are a major component of human skin oils. (Wikipedia) De novo biosynthesis of triglycerides is also known as the phosphatidic acid pathway, and it is mainly associated with the liver and adipose tissue. All membrane-localized enzymes are coloured dark green in the image. First, dihydroxyacetone phosphate (or glycerone phosphate) from glycolysis is used by the cytosolic enzyme glycerol-3-phosphate dehydrogenase [NAD(+)] to synthesize sn-glycerol 3-phosphate. Second, the mitochondrial outer membrane enzyme glycerol-3-phosphate acyltransferase esterifies an acyl-group to the sn-1 position of sn-glycerol 3-phosphate to form 1-acyl-sn-glycerol 3-phosphate (lysophosphatidic acid or LPA). The next three steps are localized to the endoplasmic reticulum membrane. The enzyme 1-acyl-sn-glycerol-3-phosphate acyltransferase converts LPA into phosphatidic acid (1,2-diacyl-sn-glycerol 3-phosphate) by esterifying an acyl-group to the sn-2 position of the glycerol backbone. Next, magnesium-dependent phosphatidate phosphatase catalyzes the conversion of phosphatidic acid into diacylglycerol. Last, the enzyme diacylglycerol O-acyltransferase synthesizes triacylglycerol from diacylglycerol and a fatty acyl-CoA.

Proteins
Glycerol-3-phosphate acyltransferase 1, mitochondrial (GPAM, Q9HCL2); Glycerol-3-phosphate dehydrogenase [NAD(+)], cytoplasmic (GPD1, P21695); 1-acyl-sn-glycerol-3-phosphate acyltransferase alpha (AGPAT1, Q99943); Diacylglycerol O-acyltransferase 1 (DGAT1, O75907); Phosphatidate phosphatase LPIN1 (LPIN1, Q14693)

Metabolites
Coenzyme A; DG(10:0/i-24:0/0:0); Decanoyl-CoA; Dihydroxyacetone phosphate; Glycerol 3-phosphate; Hydrogen Ion; Isotetracosanoyl-CoA; LPA(10:0/0:0); NAD; NADH; PA(10:0/i-24:0); Palmityl-CoA; Phosphate; TG(10:0/i-24:0/16:0); Water

Reactions and transport
1. NADH + Dihydroxyacetone phosphate + Hydrogen Ion => NAD + Glycerol 3-phosphate; catalysed by Glycerol-3-phosphate dehydrogenase [NAD(+)], cytoplasmic (GPD1)
2. Decanoyl-CoA + Glycerol 3-phosphate => Coenzyme A + LPA(10:0/0:0); catalysed by Glycerol-3-phosphate acyltransferase 1, mitochondrial (GPAM)
3. Isotetracosanoyl-CoA + LPA(10:0/0:0) => Coenzyme A + PA(10:0/i-24:0); catalysed by 1-acyl-sn-glycerol-3-phosphate acyltransferase alpha (AGPAT1)
4. Water + PA(10:0/i-24:0) => DG(10:0/i-24:0/0:0) + Phosphate; catalysed by Phosphatidate phosphatase LPIN1 (LPIN1)
5. DG(10:0/i-24:0/0:0) + Palmityl-CoA => Coenzyme A + TG(10:0/i-24:0/16:0); catalysed by Diacylglycerol O-acyltransferase 1 (DGAT1)

Linked pathways
Glycolysis via Dihydroxyacetone phosphate

References
PMID 18238778, PMID 21873652, PMID 16214399, PMID 8944226, PMID 24549054, PMID 7772607, PMID 14702039, PMID 17974005